Oscillatoria-nigro-viridis (paromita98/RECONSTRUCTION-OF-GENOME-SCALE-METABOLIC-MODEL): acetylene degradation
Organism: an organism or community that the file does not name
20 reactions and 2 genes.

1. acetyl-CoA:phosphate acetyltransferase (rxn00173_c0), EC 2.3.1.8
   Phosphate + Acetyl-CoA <-> CoA + Acetylphosphate  (cytosol)
   KEGG R00230; MetaNetX MNXR103319

2. ATP:acetate phosphotransferase (rxn00225_c0), EC 2.7.2.1
   ATP + Acetate <-> ADP + Acetylphosphate  (cytosol)
   Genes: NC_019729_1_6065971_6064787
   KEGG R00315; MetaNetX MNXR95269

3. Ethanol:NAD+ oxidoreductase (rxn00543_c0), EC 1.1.1.1
   NAD + Ethanol <-> H+ + NADH + Acetaldehyde  (cytosol)
   Genes: NC_019729_1_6436876_6439458
   KEGG R00754; MetaNetX MNXR95725

4. Glycerol:NAD+ oxidoreductase (rxn00763_c0), EC 1.1.1.1
   NAD + Glycerol <-> H+ + NADH + D-Glyceraldehyde  (cytosol)
   Genes: NC_019729_1_6436876_6439458
   KEGG R01036; MetaNetX MNXR95709

5. Retinol:NAD+ oxidoreductase (rxn01530_c0), EC 1.1.1.1
   NAD + Retinol <-> H+ + NADH + Retinal  (cytosol)
   Genes: NC_019729_1_6436876_6439458
   KEGG R02124; MetaNetX MNXR103439

6. Propane-1,3-diol:NAD+ 1-oxidoreductase (rxn01710_c0), EC 1.1.1.1
   H+ + NADH + Propanal <-> NAD + Optal  (cytosol)
   Genes: NC_019729_1_6436876_6439458
   KEGG R02377; MetaNetX MNXR95727

7. Phenylethylalcohol:NAD+ oxidoreductase (rxn01902_c0), EC 1.1.1.1
   NAD + 2-phenylethanol <-> H+ + NADH + alpha-Tolualdehyde  (cytosol)
   Genes: NC_019729_1_6436876_6439458
   KEGG R02611; MetaNetX MNXR95722

8. 4-Hydroxyphenylethanol:NAD+ oxidoreductase (rxn02996_c0), EC 1.1.1.1
   NAD + Tyrosol <-> H+ + NADH + 4-Hydroxyphenylacetaldehyde  (cytosol)
   Genes: NC_019729_1_6436876_6439458
   KEGG R04304; MetaNetX MNXR108795

9. rxn03282 (rxn03282_c0), EC 1.1.1.1
   NAD + 5beta-Cholestane-3alpha,7alpha,26-triol <-> H+ + NADH + 3alpha,7alpha-Dihydroxy-5beta-cholestan-26-al  (cytosol)
   Genes: NC_019729_1_6436876_6439458
   KEGG R04805; MetaNetX MNXR109129

10. 3,4-Dihydroxyphenylethyleneglycol:NAD+ oxidoreductase (rxn03333_c0), EC 1.1.1.1
   NAD + 3,4-Dihydroxyphenylethyleneglycol <-> H+ + NADH + 3,4-Dihydroxymandelaldehyde  (cytosol)
   Genes: NC_019729_1_6436876_6439458
   KEGG R04880; MetaNetX MNXR94833

11. acetaldehyde hydro-lyase (rxn03681_c0), EC 4.2.1.112
   H2O + Ethyne -> Acetaldehyde  (cytosol)
   KEGG R05380; MetaNetX MNXR109529

12. 3-Methylbutanol:NAD(P) oxidoreductase (rxn03955_c0), EC 1.1.1.1
   NAD + Isoamyl alcohol <-> H+ + NADH + 3-Methylbutanal  (cytosol)
   Genes: NC_019729_1_6436876_6439458
   MetaNetX MNXR95720

13. 1-hydroxymethylnaphthalene:NAD+ oxidoreductase (rxn04726_c0), EC 1.1.1.1
   NAD + 1-Naphthalenemethanol <-> H+ + NADH + 1-Naphthaldehyde  (cytosol)
   Genes: NC_019729_1_6436876_6439458
   KEGG R06917; MetaNetX MNXR110642

14. (2-naphthyl)methanol:NAD+ oxidoreductase (rxn04736_c0), EC 1.1.1.1
   NAD + (2-Naphthyl)methanol <-> H+ + NADH + 2-Naphthaldehyde  (cytosol)
   Genes: NC_019729_1_6436876_6439458
   KEGG R06927; MetaNetX MNXR110652

15. Trichloroethanol:NAD+ oxidoreductase (rxn04908_c0), EC 1.1.1.1
   H+ + NADH + Chloral hydrate -> H2O + NAD + Trichloroethanol  (cytosol)
   Genes: NC_019729_1_6436876_6439458
   KEGG R07105; MetaNetX MNXR110813

16. alcophosphamide:NAD+ oxidoreductase (rxn11809_c0), EC 1.1.1.1
   H+ + NADH + Aldophosphamide <-> NAD + Alcophosphamide  (cytosol)
   Genes: NC_019729_1_6436876_6439458
   KEGG R08281; MetaNetX MNXR111836

17. 2-phenyl-1,3-propanediol monocarbamate:NAD+ oxidoreductase (rxn11834_c0), EC 1.1.1.1
   NAD + 2-Phenyl-1,3-propanediol monocarbamate <-> H+ + NADH + 3-Carbamoyl-2-phenylpropionaldehyde  (cytosol)
   Genes: NC_019729_1_6436876_6439458
   KEGG R08306; MetaNetX MNXR111858

18. 4-hydroxy-5-phenyltetrahydro-1,3-oxazin-2-one:NAD+ oxidoreductase (rxn11838_c0), EC 1.1.1.1
   NAD + 4-Hydroxy-5-phenyltetrahydro-1,3-oxazin-2-one <-> H+ + NADH + 5-Phenyl-1,3-oxazinane-2,4-dione  (cytosol)
   Genes: NC_019729_1_6436876_6439458
   KEGG R08310; MetaNetX MNXR111862

19. trans-3-Chloro-2-propene-1-ol:NAD+ oxidoreductase (rxn14054_c0), EC 1.1.1.1
   NAD + trans-3-Chloro-2-propene-1-ol <-> H+ + NADH + 3-Chloroallyl aldehyde  (cytosol)
   Genes: NC_019729_1_6436876_6439458
   KEGG R05233; MetaNetX MNXR109409

20. cis-3-Chloro-2-propene-1-ol:NAD+ oxidoreductase (rxn14089_c0), EC 1.1.1.1
   NAD + cis-3-Chloro-2-propene-1-ol <-> H+ + NADH + cis-3-Chloroallyl aldehyde  (cytosol)
   Genes: NC_019729_1_6436876_6439458
   KEGG R05234; MetaNetX MNXR109410